Vitamin B6 metabolism in Lachnoclostridium nov ERR171262
Subsystem of AGORA2 Lachnoclostridium nov ERR171262, a genome-scale metabolic model of Lachnoclostridium nov ERR171262, version 2.01. It holds 11 reactions and 7 genes.
Reactions are grouped by the subsystem they have in other AGORA2 strains.

1. Erythrose 4-phosphate dehydrogenase (E4PD), EC 1.2.1.72
   D-Erythrose 4-phosphate + H2O + NAD+ ⇌ 4-Phospho-D-erythronate + 2 H+ + NADH  (cytoplasm)
   Genes: ERR171262.contigs.RAST.CDS.2186

2. Pyridoxine biosynthesis glutamine amidotransferase (PLPS), EC 2.4.2.-
   Glyceraldehyde 3-phosphate + L-glutamine + D-ribulose 5-phosphate(2-) → L-glutamate + 3 H2O + H+ + phosphate + Pyridoxal 5-phosphate  (cytoplasm)

3. O-Phospho-4-hydroxy-L-threonine:2-oxoglutarate aminotransferase (OHPBAT), EC 2.6.1.52
   L-glutamate + 2-Oxo-3-hydroxy-4-phosphobutanoate ⇌ 2-Oxoglutarate + O-Phospho-4-hydroxy-L-threonine  (cytoplasm)
   Genes: ERR171262.contigs.RAST.CDS.466

4. 4-Hydroxy-L-threonine synthase (4HTHRS), EC 4.2.3.1
   H2O + O-Phospho-4-hydroxy-L-threonine → 4-Hydroxy-L-threonine + phosphate  (cytoplasm)
   Genes: ERR171262.contigs.RAST.CDS.5596

5. NAD-dependent threonine 4-phosphate dehydrogenase (PHTHRDH), EC 1.1.1.262
   NAD+ + O-Phospho-4-hydroxy-L-threonine ⇌ 2-Amino-3-oxo-4-phosphonooxybutyrate + H+ + NADH  (cytoplasm)
   Genes: ERR171262.contigs.RAST.CDS.3389 or ERR171262.contigs.RAST.CDS.2612

6. Pyridoxamine Kinase (PYDAMK), EC 2.7.1.35
   ATP + Pyridoxamine → ADP + H+ + Pyridoxamine 5-phosphate  (cytoplasm)
   Genes: ERR171262.contigs.RAST.CDS.3743

7. Pyridoxamine 5-Phosphate Oxidase (PYAM5POr), EC 1.4.3.5
   H2O + O2 + Pyridoxamine 5-phosphate → Hydrogen peroxide + Ammonium + Pyridoxal 5-phosphate  (cytoplasm)
   Genes: ERR171262.contigs.RAST.CDS.5514

8. Pyridoxal Kinase (PYDXK), EC 2.7.1.35
   ATP + Pyridoxal → ADP + H+ + Pyridoxal 5-phosphate  (cytoplasm)
   Genes: ERR171262.contigs.RAST.CDS.3743

9. Pyridoxine Kinase (PYDXNK), EC 2.7.1.35
   ATP + Pyridoxine → ADP + H+ + Pyridoxine 5-phosphate  (cytoplasm)
   Genes: ERR171262.contigs.RAST.CDS.3743

10. Pyridoxine 5-Phosphate Oxidase (PDX5PO), EC 1.4.3.5
   O2 + Pyridoxine 5-phosphate → Hydrogen peroxide + Pyridoxal 5-phosphate  (cytoplasm)
   Genes: ERR171262.contigs.RAST.CDS.5514

11. pyridoxine 5-phosphate oxidase (anaerboic (PDX5PO2), EC 1.4.3.5
   NAD+ + Pyridoxine 5-phosphate → H+ + NADH + Pyridoxal 5-phosphate  (cytoplasm)

Genes: ERR171262.contigs.RAST.CDS.5596, ERR171262.contigs.RAST.CDS.2186, ERR171262.contigs.RAST.CDS.466, ERR171262.contigs.RAST.CDS.5514, ERR171262.contigs.RAST.CDS.3389, ERR171262.contigs.RAST.CDS.2612, ERR171262.contigs.RAST.CDS.3743